A KEGG organism pathway
Organism: Escherichia coli clone D i2 (Prokaryotes > Bacteria > Enterobacteria > Escherichia)
Derived from the reference map by orthology, which does not show that the pathway is active here.

Reactions:
* 3-Oxo-OPC8-CoA => OPC6-CoA. OPC6-CoA + Acetyl-CoA <=> CoA + 3-Oxo-OPC8-CoA (R07891, EC 2.3.1.16). Catalysed by acetyl-CoA acyltransferase: fadI (i02_2684), fadA (i02_4386).
* 3-Oxo-OPC6-CoA => OPC4-CoA. OPC4-CoA + Acetyl-CoA <=> CoA + 3-Oxo-OPC6-CoA (R07895, EC 2.3.1.16). Catalysed by acetyl-CoA acyltransferase: fadI, fadA.
* 3-Oxo-OPC4-CoA => (+)-7-Isojasmonic acid CoA. (+)-7-Isojasmonic acid CoA + Acetyl-CoA <=> CoA + 3-Oxo-OPC4-CoA (R07899, EC 2.3.1.16). Catalysed by acetyl-CoA acyltransferase: fadI, fadA.
* Phosphatidylcholine => (9Z,12Z,15Z)-Octadecatrienoic acid. Phosphatidylcholine + H2O <=> 1-Acyl-sn-glycero-3-phosphocholine + (9Z,12Z,15Z)-Octadecatrienoic acid (R07859, EC 3.1.1.4). Catalysed by phospholipase A1/A2: pldA (i02_4336).
* Phosphatidylcholine => (9Z,12Z,15Z)-Octadecatrienoic acid. Phosphatidylcholine + H2O <=> 2-Acyl-sn-glycero-3-phosphocholine + (9Z,12Z,15Z)-Octadecatrienoic acid (R07860, EC 3.1.1.32). Catalysed by phospholipase A1/A2: pldA.

This pathway is alpha-Linolenic acid metabolism - Escherichia coli clone D i2.
KEGG pathway eld00592
Class: Metabolism > Lipid metabolism
